filtered-Reactions.tbl (DriesClose/Validation-PaRMMoSaHN): L-valine degradation I
Organism: an organism or community that the file does not name
9 reactions and 1 gene.

1. L-Leucine:2-oxoglutarate aminotransferase, EC 2.6.1.42
   2-Oxoglutarate + L-Leucine ⇌ L-Glutamate + 4MOP  (cytosol)
   Genes: KMAKEL_03075

2. L-Valine:2-oxoglutarate aminotransferase, EC 2.6.1.42
   2-Oxoglutarate + L-Valine ⇌ L-Glutamate + 3-Methyl-2-oxobutanoate  (cytosol)
   Genes: KMAKEL_03075

3. L-Isoleucine:2-oxoglutarate aminotransferase, EC 2.6.1.42
   2-Oxoglutarate + L-Isoleucine ⇌ L-Glutamate + 3MOP  (cytosol)
   Genes: KMAKEL_03075

4. (S)-3-methyl-2-oxopentanoate:NAD+ 2-oxidoreductase (CoA-methylbutanoylating), EC 1.2.1.25
   NAD + CoA + 3MOP → CO2 + NADH + 2-Methylbutyryl-CoA  (cytosol)

5. 3-methyl-2-oxobutanoate:NAD+ oxidoreductase (CoA-mehtylpropanoylating), EC 1.2.1.25
   NAD + CoA + 3-Methyl-2-oxobutanoate → CO2 + NADH + Isobutyryl-CoA  (cytosol)

6. 4-methyl-2-oxopentanoate:NAD+ oxidoreductase (CoA-mehtylpropanoylating), EC 1.2.1.25
   NAD + CoA + 4MOP → CO2 + NADH + Isovaleryl-CoA  (cytosol)

7. (S)-3-Hydroxybutanoyl-CoA hydro-lyase, EC 4.2.1.150
   (S)-3-Hydroxybutyryl-CoA ⇌ H2O + Crotonyl-CoA  (cytosol)

8. (3R)-3-Hydroxybutanoyl-CoA hydro-lyase, EC 4.2.1.150
   (R)-3-Hydroxybutanoyl-CoA ⇌ H2O + Crotonyl-CoA  (cytosol)

9. rxn03874, EC 4.2.1.150
   H+ + H2O + Crotonyl-CoA ⇌ 3-Hydroxybutanoyl-CoA  (cytosol)